A KEGG organism pathway
Organism: Geobacillus lituanicus (Prokaryotes > Bacteria > Bacilli > Geobacillus)
Projected from a reference pathway through KEGG orthologs, so not all of it need apply to this organism.

## Reaction sequence 1
1) alpha-D-Glucose => alpha-D-Glucose 6-phosphate. ATP + alpha-D-Glucose <=> ADP + alpha-D-Glucose 6-phosphate (R01786, EC 2.7.1.2). Catalysed by glucokinase: GLN3_05125.
2) alpha-D-Glucose 6-phosphate <=> D-Fructose 6-phosphate (R13199, EC 5.3.1.9). Catalysed by glucose-6-phosphate isomerase: GLN3_07395.
3) D-Fructose 6-phosphate => D-Fructose 1,6-bisphosphate. ATP + D-Fructose 6-phosphate <=> ADP + D-Fructose 1,6-bisphosphate (R00756, EC 2.7.1.11). Catalysed by 6-phosphofructokinase 1: GLN3_06530.
4) D-Fructose 1,6-bisphosphate <=> Glycerone phosphate + D-Glyceraldehyde 3-phosphate (R01068, EC 4.1.2.13). Catalysed by fructose-bisphosphate aldolase, class II: GLN3_02655, GLN3_09650.
5) Glycerone phosphate <=> D-Glyceraldehyde 3-phosphate. D-Glyceraldehyde 3-phosphate <=> Glycerone phosphate (R01015, EC 5.3.1.1). Catalysed by triosephosphate isomerase (TIM): GLN3_08025.
6) D-Glyceraldehyde 3-phosphate <=> 3-Phospho-D-glyceroyl phosphate. D-Glyceraldehyde 3-phosphate + Orthophosphate + NAD+ <=> 3-Phospho-D-glyceroyl phosphate + NADH + H+ (R01061, EC 1.2.1.12, 1.2.1.59). Catalysed by glyceraldehyde 3-phosphate dehydrogenase (phosphorylating): GLN3_08035; glyceraldehyde-3-phosphate dehydrogenase (NAD(P)+) (phosphorylating): GLN3_06465. Alternatively: D-Glyceraldehyde 3-phosphate + Orthophosphate + NADP+ <=> 3-Phospho-D-glyceroyl phosphate + NADPH + H+ (R01063, EC 1.2.1.59). Catalysed by glyceraldehyde-3-phosphate dehydrogenase (NAD(P)+) (phosphorylating): GLN3_06465.
7) 3-Phospho-D-glyceroyl phosphate <=> 3-Phospho-D-glycerate. ATP + 3-Phospho-D-glycerate <=> ADP + 3-Phospho-D-glyceroyl phosphate (R01512, EC 2.7.2.3). Catalysed by phosphoglycerate kinase: GLN3_08030.
8) 3-Phospho-D-glycerate <=> 2-Phospho-D-glycerate. 2-Phospho-D-glycerate <=> 3-Phospho-D-glycerate (R01518, EC 5.4.2.12). Catalysed by 2,3-bisphosphoglycerate-independent phosphoglycerate mutase: GLN3_08020.
9) 2-Phospho-D-glycerate <=> Phosphoenolpyruvate. 2-Phospho-D-glycerate <=> Phosphoenolpyruvate + H2O (R00658, EC 4.2.1.11). Catalysed by enolase 1/2/3: GLN3_08015.
10) Phosphoenolpyruvate => Pyruvate. ATP + Pyruvate <=> ADP + Phosphoenolpyruvate (R00200, EC 2.7.1.40). Catalysed by pyruvate kinase: GLN3_06525.

## Reaction sequence 2
1) Acetyl-CoA + Oxaloacetate <=> Citrate. Citrate + CoA <=> Acetyl-CoA + H2O + Oxaloacetate (R00351, EC 2.3.3.1). Catalysed by citrate synthase: GLN3_06510.
2) Citrate => Isocitrate. Citrate <=> cis-Aconitate + H2O (R01325, EC 4.2.1.3). Catalysed by aconitate hydratase: GLN3_17015. Then: Isocitrate <=> cis-Aconitate + H2O (R01900, EC 4.2.1.3). Catalysed by aconitate hydratase: GLN3_17015. Alternatively: Citrate <=> Isocitrate (R01324, EC 4.2.1.3). Catalysed by aconitate hydratase: GLN3_17015.
3) Isocitrate => 2-Oxoglutarate. Isocitrate + NADP+ <=> Oxalosuccinate + NADPH + H+ (R01899, EC 1.1.1.42). Catalysed by isocitrate dehydrogenase: GLN3_06505. Then: Oxalosuccinate <=> 2-Oxoglutarate + CO2 (R00268, EC 1.1.1.42). Catalysed by isocitrate dehydrogenase: GLN3_06505. Alternatively: Isocitrate + NADP+ <=> 2-Oxoglutarate + CO2 + NADPH + H+ (R00267, EC 1.1.1.42). Catalysed by isocitrate dehydrogenase: GLN3_06505.
4) 2-Oxoglutarate + Enzyme N6-(lipoyl)lysine => [Dihydrolipoyllysine-residue succinyltransferase] S-succinyldihydrolipoyllysine. 2-Oxoglutarate + Thiamin diphosphate <=> 3-Carboxy-1-hydroxypropyl-ThPP + CO2 (R00621, EC 1.2.4.2). Catalysed by 2-oxoglutarate dehydrogenase E1 component: GLN3_15455. Then: 3-Carboxy-1-hydroxypropyl-ThPP + Enzyme N6-(lipoyl)lysine <=> [Dihydrolipoyllysine-residue succinyltransferase] S-succinyldihydrolipoyllysine + Thiamin diphosphate (R03316, EC 1.2.4.2). Catalysed by 2-oxoglutarate dehydrogenase E1 component: GLN3_15455. Alternatively: 2-Oxoglutarate + Enzyme N6-(lipoyl)lysine <=> [Dihydrolipoyllysine-residue succinyltransferase] S-succinyldihydrolipoyllysine + CO2 (R01700, EC 1.2.4.2). Catalysed by 2-oxoglutarate dehydrogenase E1 component: GLN3_15455.
5) [Dihydrolipoyllysine-residue succinyltransferase] S-succinyldihydrolipoyllysine => Succinyl-CoA + Enzyme N6-(dihydrolipoyl)lysine. Succinyl-CoA + Enzyme N6-(dihydrolipoyl)lysine <=> CoA + [Dihydrolipoyllysine-residue succinyltransferase] S-succinyldihydrolipoyllysine (R02570, EC 2.3.1.61). Catalysed by 2-oxoglutarate dehydrogenase E2 component (dihydrolipoamide succinyltransferase): GLN3_15460.
6) Enzyme N6-(dihydrolipoyl)lysine => Enzyme N6-(lipoyl)lysine. Enzyme N6-(dihydrolipoyl)lysine + NAD+ <=> Enzyme N6-(lipoyl)lysine + NADH + H+ (R07618, EC 1.8.1.4). Catalysed by dihydrolipoyl dehydrogenase: GLN3_04805, GLN3_15650.
  Alternative to steps 4-5: 2-Oxoglutarate <=> Succinyl-CoA. 2 Reduced ferredoxin + Succinyl-CoA + CO2 + 2 H+ <=> 2 Oxidized ferredoxin + 2-Oxoglutarate + CoA (R01197, EC 1.2.7.11, 1.2.7.3). Catalysed by 2-oxoglutarate/2-oxoacid ferredoxin oxidoreductase subunit alpha: GLN3_16785; 2-oxoglutarate/2-oxoacid ferredoxin oxidoreductase subunit beta: GLN3_16790.
7) Succinyl-CoA <=> Succinate. ATP + Succinate + CoA <=> ADP + Orthophosphate + Succinyl-CoA (R00405, EC 6.2.1.5). Catalysed by succinyl-CoA synthetase alpha subunit: GLN3_16320; succinyl-CoA synthetase beta subunit: GLN3_16315.
8) Succinate <=> Fumarate. Quinone + Succinate <=> Hydroquinone + Fumarate (R02164, EC 1.3.5.1). Catalysed by succinate dehydrogenase flavoprotein subunit: GLN3_06210; succinate dehydrogenase iron-sulfur subunit: GLN3_06205; succinate dehydrogenase cytochrome b subunit: GLN3_06215.
9) Fumarate <=> (S)-Malate. (S)-Malate <=> Fumarate + H2O (R01082, EC 4.2.1.2). Catalysed by fumarate hydratase, class I: GLN3_12585; fumarate hydratase, class II: GLN3_11700.
10) (S)-Malate => Oxaloacetate. (S)-Malate + NAD+ <=> Oxaloacetate + NADH + H+ (R00342, EC 1.1.1.37). Catalysed by malate dehydrogenase: GLN3_06500. Alternatively: (S)-Malate + Quinone <=> Oxaloacetate + Hydroquinone (R00361, EC 1.1.5.4). Catalysed by malate dehydrogenase (quinone): GLN3_00415.

## Reaction sequence 3
1) D-Fructose 6-phosphate + D-Glyceraldehyde 3-phosphate <=> D-Erythrose 4-phosphate + D-Xylulose 5-phosphate (R01067, EC 2.2.1.1). Catalysed by transketolase: GLN3_16940.
2) D-Erythrose 4-phosphate + D-Fructose 6-phosphate <=> Sedoheptulose 7-phosphate + D-Glyceraldehyde 3-phosphate. Sedoheptulose 7-phosphate + D-Glyceraldehyde 3-phosphate <=> D-Erythrose 4-phosphate + D-Fructose 6-phosphate (R08575, EC 2.2.1.2). Catalysed by transaldolase: GLN3_09645.
3) Sedoheptulose 7-phosphate + D-Glyceraldehyde 3-phosphate <=> D-Ribose 5-phosphate + D-Xylulose 5-phosphate (R01641, EC 2.2.1.1). Catalysed by transketolase: GLN3_16940.
4) D-Xylulose 5-phosphate <=> D-Ribulose 5-phosphate. D-Ribulose 5-phosphate <=> D-Xylulose 5-phosphate (R01529, EC 5.1.3.1). Catalysed by ribulose-phosphate 3-epimerase: GLN3_16165.
5) D-Ribulose 5-phosphate <=> D-Ribose 5-phosphate. D-Ribose 5-phosphate <=> D-Ribulose 5-phosphate (R01056, EC 5.3.1.6). Catalysed by ribose 5-phosphate isomerase B: GLN3_09575.

## Reaction sequence 4
1) D-Ribulose 5-phosphate + Formaldehyde <=> D-arabino-Hex-3-ulose 6-phosphate (R05338, EC 4.1.2.43). Catalysed by 3-hexulose-6-phosphate synthase: GLN3_03390.
2) D-arabino-Hex-3-ulose 6-phosphate <=> D-Fructose 6-phosphate (R05339, EC 5.3.1.27). Catalysed by 6-phospho-3-hexuloisomerase: GLN3_03385.
3) D-Fructose 6-phosphate => D-Fructose 1,6-bisphosphate. Reaction R00756 (GLN3_06530), as in step 3 of reaction sequence 1.
4) D-Fructose 1,6-bisphosphate <=> D-Glyceraldehyde 3-phosphate. Reaction R01068 (GLN3_02655, GLN3_09650), as in step 4 of reaction sequence 1.

## Reaction sequence 5
1) Acetyl-CoA + Oxaloacetate <=> Citrate. Reaction R00351 (GLN3_06510), as in step 1 of reaction sequence 2.
2) Citrate => cis-Aconitate. Reaction R01325 (GLN3_17015), as in step 2 of reaction sequence 2.
3) cis-Aconitate => Isocitrate. Reaction R01900 (GLN3_17015), as in step 2 of reaction sequence 2.
4) Isocitrate => Glyoxylate. Isocitrate <=> Succinate + Glyoxylate (R00479, EC 4.1.3.1). Catalysed by isocitrate/methylisocitrate lyase: GLN3_13600.
5) Acetyl-CoA + Glyoxylate <=> (S)-Malate. (S)-Malate + CoA <=> Acetyl-CoA + H2O + Glyoxylate (R00472, EC 2.3.3.9). Catalysed by malate synthase: GLN3_01060.
6) (S)-Malate <=> Oxaloacetate. Reaction R00342 (GLN3_06500), as in step 10 of reaction sequence 2.

## Reaction sequence 6
1) Glycine + Lipoylprotein <=> [Protein]-S8-aminomethyldihydrolipoyllysine + CO2 (R03425, EC 1.4.4.2). Catalysed by glycine cleavage system P protein (glycine dehydrogenase) subunit 1: GLN3_05035; glycine cleavage system P protein (glycine dehydrogenase) subunit 2: GLN3_05030.
2) [Protein]-S8-aminomethyldihydrolipoyllysine + Tetrahydrofolate <=> Dihydrolipoylprotein + 5,10-Methylenetetrahydrofolate + Ammonia (R04125, EC 2.1.2.10). Catalysed by glycine cleavage system T protein (aminomethyltransferase): GLN3_05040.
3) Dihydrolipoylprotein => Lipoylprotein. Dihydrolipoylprotein + NAD+ <=> Lipoylprotein + NADH + H+ (R03815, EC 1.8.1.4). Catalysed by dihydrolipoyl dehydrogenase: GLN3_04805, GLN3_15650.
4) From the substrate of step 2: Glycine + Tetrahydrofolate => Ammonia + 5,10-Methylenetetrahydrofolate. Glycine + Tetrahydrofolate + NAD+ <=> 5,10-Methylenetetrahydrofolate + Ammonia + CO2 + NADH + H+ (R01221, EC 1.4.1.27). Catalysed by glycine cleavage system P protein (glycine dehydrogenase) subunit 1: GLN3_05035; glycine cleavage system P protein (glycine dehydrogenase) subunit 2: GLN3_05030; dihydrolipoyl dehydrogenase: GLN3_04805, GLN3_15650; glycine cleavage system T protein (aminomethyltransferase): GLN3_05040; glycine cleavage system H protein: GLN3_07785.

## Reaction sequence 7
1) L-Serine => O-Acetyl-L-serine. L-Serine + Acetyl-CoA <=> O-Acetyl-L-serine + CoA (R00586, EC 2.3.1.30). Catalysed by serine O-acetyltransferase: GLN3_10765.
2) O-Acetyl-L-serine + Hydrogen sulfide => L-Cysteine. O-Acetyl-L-serine + Hydrogen sulfide <=> L-Cysteine + Acetate (R00897, EC 2.5.1.47). Catalysed by cysteine synthase: GLN3_01010, GLN3_10565.

## Reaction sequence 8
1) Acetyl-CoA <=> Acetyl phosphate. Acetyl-CoA + Orthophosphate <=> CoA + Acetyl phosphate (R00230, EC 2.3.1.8). Catalysed by phosphate acetyltransferase: GLN3_09800; putative phosphotransacetylase: GLN3_15075.
2) Acetyl phosphate <=> Acetate. ATP + Acetate <=> ADP + Acetyl phosphate (R00315, EC 2.7.2.1). Catalysed by acetate kinase: GLN3_06630.

## Reaction sequence 9 (genes listed for only part of it)
1) CO2 + D-Ribulose 1,5-bisphosphate => 3-Phospho-D-glycerate. Reaction R00024. No gene is listed for this step.
2) 3-Phospho-D-glycerate <=> 3-Phospho-D-glyceroyl phosphate. Reaction R01512 (GLN3_08030), as in step 7 of reaction sequence 1.
3) 3-Phospho-D-glyceroyl phosphate <=> D-Glyceraldehyde 3-phosphate. Reaction R01061 (GLN3_08035, GLN3_06465), as in step 6 of reaction sequence 1. Alternatively: Reaction R01063 (GLN3_06465), as in step 6 of reaction sequence 1.
4) D-Glyceraldehyde 3-phosphate <=> Glycerone phosphate. Reaction R01015 (GLN3_08025), as in step 5 of reaction sequence 1.
5) D-Glyceraldehyde 3-phosphate + Glycerone phosphate <=> D-Fructose 1,6-bisphosphate. Reaction R01068 (GLN3_02655, GLN3_09650), as in step 4 of reaction sequence 1.
6) D-Fructose 1,6-bisphosphate => D-Fructose 6-phosphate. D-Fructose 1,6-bisphosphate + H2O <=> D-Fructose 6-phosphate + Orthophosphate (R00762, EC 3.1.3.11). Catalysed by fructose-1,6-bisphosphatase II: GLN3_09635.
7) D-Fructose 6-phosphate + D-Glyceraldehyde 3-phosphate <=> D-Erythrose 4-phosphate + D-Xylulose 5-phosphate. Reaction R01067 (GLN3_16940), as in step 1 of reaction sequence 3.
8) D-Erythrose 4-phosphate + Glycerone phosphate => Sedoheptulose 1,7-bisphosphate. Sedoheptulose 1,7-bisphosphate <=> Glycerone phosphate + D-Erythrose 4-phosphate (R01829, EC 4.1.2.13). Catalysed by fructose-bisphosphate aldolase, class II: GLN3_02655, GLN3_09650.
9) From the product of step 7: D-Erythrose 4-phosphate + D-Fructose 6-phosphate <=> Sedoheptulose 7-phosphate + D-Glyceraldehyde 3-phosphate. Reaction R08575 (GLN3_09645), as in step 2 of reaction sequence 3.
10) From the product of step 8: Sedoheptulose 1,7-bisphosphate => Sedoheptulose 7-phosphate. Reaction R01845. No gene is listed for this step.
11) Sedoheptulose 7-phosphate + D-Glyceraldehyde 3-phosphate <=> D-Ribose 5-phosphate + D-Xylulose 5-phosphate. Reaction R01641 (GLN3_16940), as in step 3 of reaction sequence 3.
12) D-Ribose 5-phosphate <=> D-Ribulose 5-phosphate. Reaction R01056 (GLN3_09575), as in step 5 of reaction sequence 3.
13) From the product of step 11: D-Xylulose 5-phosphate <=> D-Ribulose 5-phosphate. Reaction R01529 (GLN3_16165), as in step 4 of reaction sequence 3.
14) D-Ribulose 5-phosphate => D-Ribulose 1,5-bisphosphate. Reaction R01523. No gene is listed for this step.

## Reaction sequence 10 (genes listed for only part of it)
1) beta-D-Glucose 6-phosphate => D-Glucono-1,5-lactone 6-phosphate. beta-D-Glucose 6-phosphate + NADP+ <=> D-Glucono-1,5-lactone 6-phosphate + NADPH + H+ (R02736, EC 1.1.1.363, 1.1.1.49). Catalysed by glucose-6-phosphate 1-dehydrogenase: GLN3_03360, GLN3_04575. Alternatively: beta-D-Glucose 6-phosphate + NAD+ <=> D-Glucono-1,5-lactone 6-phosphate + NADH + H+ (R10907, EC 1.1.1.363). Catalysed by glucose-6-phosphate 1-dehydrogenase: GLN3_03360, GLN3_04575.
2) D-Glucono-1,5-lactone 6-phosphate => 6-Phospho-D-gluconate. Reaction R02035. No gene is listed for this step.
3) 6-Phospho-D-gluconate => D-Ribulose 5-phosphate. 6-Phospho-D-gluconate + NADP+ <=> D-Ribulose 5-phosphate + CO2 + NADPH + H+ (R01528, EC 1.1.1.44). Catalysed by 6-phosphogluconate dehydrogenase: GLN3_03355, GLN3_04630. Alternatively: 6-Phospho-D-gluconate + NAD+ <=> D-Ribulose 5-phosphate + CO2 + NADH + H+ (R10221, EC 1.1.1.343). Catalysed by 6-phosphogluconate dehydrogenase: GLN3_03355, GLN3_04630.
4) D-Ribulose 5-phosphate <=> D-Xylulose 5-phosphate. Reaction R01529 (GLN3_16165), as in step 4 of reaction sequence 3.
5) From the product of step 3: D-Ribulose 5-phosphate <=> D-Ribose 5-phosphate. Reaction R01056 (GLN3_09575), as in step 5 of reaction sequence 3.
6) D-Ribose 5-phosphate + D-Xylulose 5-phosphate <=> Sedoheptulose 7-phosphate + D-Glyceraldehyde 3-phosphate. Reaction R01641 (GLN3_16940), as in step 3 of reaction sequence 3.
7) Sedoheptulose 7-phosphate + D-Glyceraldehyde 3-phosphate <=> D-Erythrose 4-phosphate + D-Fructose 6-phosphate. Reaction R08575 (GLN3_09645), as in step 2 of reaction sequence 3.
8) D-Erythrose 4-phosphate + D-Xylulose 5-phosphate <=> D-Fructose 6-phosphate + D-Glyceraldehyde 3-phosphate. Reaction R01067 (GLN3_16940), as in step 1 of reaction sequence 3.
9) D-Fructose 6-phosphate <=> alpha-D-Glucose 6-phosphate. Reaction R13199 (GLN3_07395), as in step 2 of reaction sequence 1.
10) alpha-D-Glucose 6-phosphate <=> beta-D-Glucose 6-phosphate (R02739, EC 5.3.1.9). Catalysed by glucose-6-phosphate isomerase: GLN3_07395.

## Reaction sequence 11 (genes listed for only part of it)
1) Acetyl-CoA <=> Pyruvate. 2 Reduced ferredoxin + Acetyl-CoA + CO2 + 2 H+ <=> 2 Oxidized ferredoxin + Pyruvate + CoA (R01196, EC 1.2.7.11). Catalysed by 2-oxoglutarate/2-oxoacid ferredoxin oxidoreductase subunit alpha: GLN3_16785; 2-oxoglutarate/2-oxoacid ferredoxin oxidoreductase subunit beta: GLN3_16790.
2) Pyruvate => Phosphoenolpyruvate. Reaction R00199 or R00206. No gene is listed for this step.
3) Phosphoenolpyruvate => Oxaloacetate. Reaction R00345. No gene is listed for this step.
  Alternative to steps 2-3: Pyruvate => Oxaloacetate. ATP + Pyruvate + HCO3- <=> ADP + Orthophosphate + Oxaloacetate (R00344, EC 6.4.1.1). Catalysed by pyruvate carboxylase: GLN3_15740.
4) Oxaloacetate <=> (S)-Malate. Reaction R00342 (GLN3_06500), as in step 10 of reaction sequence 2.
5) (S)-Malate <=> Fumarate. Reaction R01082 (GLN3_12585, GLN3_11700), as in step 9 of reaction sequence 2.
6) Fumarate <=> Succinate. Reaction R02164 (GLN3_06210, GLN3_06205, GLN3_06215), as in step 8 of reaction sequence 2.
7) Succinate <=> Succinyl-CoA. Reaction R00405 (GLN3_16320, GLN3_16315), as in step 7 of reaction sequence 2.
8) Succinyl-CoA <=> 2-Oxoglutarate. Reaction R01197 (GLN3_16785, GLN3_16790), as in the alternative to steps 4-5 of reaction sequence 2.
9) 2-Oxoglutarate <=> Isocitrate. Reaction R00267 (GLN3_06505), as in step 3 of reaction sequence 2.
10) Isocitrate => cis-Aconitate. Reaction R01900 (GLN3_17015), as in step 2 of reaction sequence 2.
11) cis-Aconitate => Citrate. Reaction R01325 (GLN3_17015), as in step 2 of reaction sequence 2.
12) Citrate => (3S)-Citryl-CoA. Reaction R01322. No gene is listed for this step.
13) (3S)-Citryl-CoA => Oxaloacetate + Acetyl-CoA. Reaction R00354. No gene is listed for this step.

## Reaction sequence 12
1) Propanoyl-CoA => (S)-Methylmalonyl-CoA. ATP + Propanoyl-CoA + HCO3- <=> ADP + Orthophosphate + (S)-Methylmalonyl-CoA (R01859, EC 6.4.1.3). Catalysed by propionyl-CoA carboxylase beta subunit: GLN3_04650.
2) (S)-Methylmalonyl-CoA => (R)-Methylmalonyl-CoA. (R)-Methylmalonyl-CoA <=> (S)-Methylmalonyl-CoA (R02765, EC 5.1.99.1). Catalysed by methylmalonyl-CoA/ethylmalonyl-CoA epimerase: GLN3_04655.
3) (R)-Methylmalonyl-CoA <=> Succinyl-CoA (R00833, EC 5.4.99.2). Catalysed by methylmalonyl-CoA mutase: GLN3_04745, GLN3_04750.

## Reaction sequence 13 (genes listed for only part of it)
1) 3-Phospho-D-glycerate => 3-Phosphonooxypyruvate. 3-Phospho-D-glycerate + NAD+ <=> 3-Phosphonooxypyruvate + NADH + H+ (R01513, EC 1.1.1.95). Catalysed by D-3-phosphoglycerate dehydrogenase / 2-oxoglutarate reductase: GLN3_04160.
2) 3-Phosphonooxypyruvate => O-Phospho-L-serine. O-Phospho-L-serine + 2-Oxoglutarate <=> 3-Phosphonooxypyruvate + L-Glutamate (R04173, EC 2.6.1.52). Catalysed by phosphoserine aminotransferase: GLN3_13485.
3) O-Phospho-L-serine => L-Serine. Reaction R00582. No gene is listed for this step.

## Further reactions
  Acetyl-CoA => Malonyl-CoA. ATP + Acetyl-CoA + HCO3- <=> ADP + Orthophosphate + Malonyl-CoA (R00742, EC 6.4.1.2). Catalysed by acetyl-CoA carboxylase, biotin carboxylase subunit: GLN3_01350, GLN3_04905; acetyl-CoA carboxylase carboxyl transferase subunit alpha: GLN3_06535; acetyl-CoA carboxylase carboxyl transferase subunit beta: GLN3_06540; acetyl-CoA carboxylase biotin carboxyl carrier protein: GLN3_01355, GLN3_04910.
  Crotonoyl-CoA <=> (S)-3-Hydroxybutanoyl-CoA. (S)-3-Hydroxybutanoyl-CoA <=> Crotonoyl-CoA + H2O (R03026, EC 4.2.1.150). Catalysed by short-chain-enoyl-CoA hydratase: GLN3_01365.
  (S)-3-Hydroxybutanoyl-CoA <=> Acetoacetyl-CoA. (S)-3-Hydroxybutanoyl-CoA + NAD+ <=> Acetoacetyl-CoA + NADH + H+ (R01975, EC 1.1.1.35). Catalysed by 3-hydroxyacyl-CoA dehydrogenase: GLN3_07805.
  Acetoacetyl-CoA <=> Acetyl-CoA. 2 Acetyl-CoA <=> CoA + Acetoacetyl-CoA (R00238, EC 2.3.1.9). Catalysed by acetyl-CoA C-acetyltransferase: GLN3_01620, GLN3_09700.
  (R)-3-Hydroxybutanoyl-CoA <=> Crotonoyl-CoA. (R)-3-Hydroxybutanoyl-CoA <=> Crotonoyl-CoA + H2O (R03027, EC 4.2.1.55). Catalysed by 3-hydroxybutyryl-CoA dehydratase: GLN3_03490, GLN3_06495.
  (2S)-Ethylmalonyl-CoA <=> (2R)-Ethylmalonyl-CoA (R09979, EC 5.1.99.1). Catalysed by methylmalonyl-CoA/ethylmalonyl-CoA epimerase: GLN3_04655.
  Glycine => L-Serine. 5,10-Methylenetetrahydrofolate + Glycine + H2O <=> Tetrahydrofolate + L-Serine (R00945, EC 2.1.2.1). Catalysed by glycine hydroxymethyltransferase: GLN3_09565.
  (S)-Malate <=> Pyruvate. (S)-Malate + NAD+ <=> Pyruvate + CO2 + NADH + H+ (R00214, EC 1.1.1.38). Catalysed by malate dehydrogenase (oxaloacetate-decarboxylating): GLN3_00680, GLN3_01065.
  Acetate => Acetyl-CoA. ATP + Acetate + CoA <=> AMP + Diphosphate + Acetyl-CoA (R00235, EC 6.2.1.1). Catalysed by acetyl-CoA synthetase: GLN3_06670, GLN3_06725.
  10-Formyltetrahydrofolate => 5,10-Methenyltetrahydrofolate. 5,10-Methenyltetrahydrofolate + H2O <=> 10-Formyltetrahydrofolate + H+ (R01655, EC 3.5.4.9). Catalysed by methylenetetrahydrofolate dehydrogenase (NADP+) / methenyltetrahydrofolate cyclohydrolase: GLN3_04890.
  5,10-Methenyltetrahydrofolate => 5,10-Methylenetetrahydrofolate. 5,10-Methylenetetrahydrofolate + NADP+ <=> 5,10-Methenyltetrahydrofolate + NADPH (R01220, EC 1.5.1.5). Catalysed by methylenetetrahydrofolate dehydrogenase (NADP+) / methenyltetrahydrofolate cyclohydrolase: GLN3_04890.
  Propanoyl-CoA => Propenoyl-CoA. Electron-transferring flavoprotein + Propanoyl-CoA <=> Reduced electron-transferring flavoprotein + Propenoyl-CoA (R04432, EC 1.3.8.1). Catalysed by butyryl-CoA dehydrogenase: GLN3_09685.
  3-Oxopropanoate => Acetyl-CoA. 3-Oxopropanoate + CoA + NAD+ <=> Acetyl-CoA + CO2 + NADH + H+ (R00705, EC 1.2.1.18, 1.2.1.27). Catalysed by malonate-semialdehyde dehydrogenase (acetylating) / methylmalonate-semialdehyde dehydrogenase: GLN3_02660, GLN3_02905.
  3-Oxopropanoate => Acetyl-CoA. 3-Oxopropanoate + CoA + NADP+ <=> Acetyl-CoA + CO2 + NADPH + H+ (R00706, EC 1.2.1.18). Catalysed by malonate-semialdehyde dehydrogenase (acetylating) / methylmalonate-semialdehyde dehydrogenase: GLN3_02660, GLN3_02905.
  Oxaloacetate => Phosphoenolpyruvate. ATP + Oxaloacetate <=> ADP + Phosphoenolpyruvate + CO2 (R00341, EC 4.1.1.49). Catalysed by phosphoenolpyruvate carboxykinase (ATP): GLN3_06955.
  D-Ribose 5-phosphate <=> 5-Phospho-alpha-D-ribose 1-diphosphate. ATP + D-Ribose 5-phosphate <=> AMP + 5-Phospho-alpha-D-ribose 1-diphosphate (R01049, EC 2.7.6.1). Catalysed by ribose-phosphate pyrophosphokinase: GLN3_10450.
  Pyruvate => Acetyl-CoA. Pyruvate + CoA + NAD+ <=> Acetyl-CoA + CO2 + NADH + H+ (R00209, EC 1.2.1.104). Catalysed by pyruvate dehydrogenase E1 component subunit alpha: GLN3_08775, GLN3_15635; pyruvate dehydrogenase E1 component subunit beta: GLN3_08770, GLN3_15640; dihydrolipoyl dehydrogenase: GLN3_04805, GLN3_15650; pyruvate dehydrogenase E2 component (dihydrolipoyllysine-residue acetyltransferase): GLN3_08780, GLN3_15645.
  Butanoyl-CoA => Crotonoyl-CoA. Butanoyl-CoA + FAD <=> FADH2 + Crotonoyl-CoA (R01175, EC 1.3.8.1). Catalysed by butyryl-CoA dehydrogenase: GLN3_09685.
  (S)-3-Hydroxybutanoyl-CoA <=> Acetoacetyl-CoA. (S)-3-Hydroxybutanoyl-CoA + NADP+ <=> Acetoacetyl-CoA + NADPH + H+ (R01976, EC 1.1.1.157). Catalysed by 3-hydroxybutyryl-CoA dehydrogenase: GLN3_03110, GLN3_09695.
  2-Oxoglutarate => Succinyl-CoA. 2-Oxoglutarate + CoA + NAD+ <=> Succinyl-CoA + CO2 + NADH + H+ (R08549, EC 1.2.1.105). Catalysed by 2-oxoglutarate dehydrogenase E1 component: GLN3_15455; dihydrolipoyl dehydrogenase: GLN3_04805, GLN3_15650; 2-oxoglutarate dehydrogenase E2 component (dihydrolipoamide succinyltransferase): GLN3_15460.
  alpha-D-Glucose 6-phosphate <=> beta-D-Fructose 6-phosphate (R02740, EC 5.3.1.9). Catalysed by glucose-6-phosphate isomerase: GLN3_07395.
  L-Serine => Ammonia + Pyruvate. L-Serine <=> Pyruvate + Ammonia (R00220, EC 4.3.1.17, 4.3.1.19). Catalysed by L-serine dehydratase: GLN3_16195, GLN3_16200; threonine dehydratase: GLN3_01315, GLN3_02170.
  Formate => CO2. Formate + NAD+ <=> H+ + CO2 + NADH (R00519, EC 1.17.1.9). Catalysed by formate dehydrogenase major subunit: GLN3_12720.
  D-Gluconic acid => 6-Phospho-D-gluconate. ATP + D-Gluconic acid <=> ADP + 6-Phospho-D-gluconate (R01737, EC 2.7.1.12). Catalysed by gluconokinase: GLN3_02825.

The pathway described above: Carbon metabolism - Geobacillus lituanicus
KEGG pathway gli01200
Class: Pathway map

Carbon metabolism is the most basic aspect of life. This map presents an overall view of central carbon metabolism, where the number of carbons is shown for each compound denoted by a circle, excluding a cofactor (CoA, CoM, THF, or THMPT) that is replaced by an asterisk. The map contains carbon utilization pathways of glycolysis (map00010), pentose phosphate pathway (map00030), and citrate cycle (map00020), and six known carbon fixation pathways (map00710 and map00720) as well as some pathways of methane metabolism (map00680). The six carbon fixation pathways are: (1) reductive pentose phosphate cycle (Calvin cycle) in plants and cyanobacteria that perform oxygenic photosynthesis, (2) reductive citrate cycle in photosynthetic green sulfur bacteria and some chemolithoautotrophs, (3) 3-hydroxypropionate bi-cycle in photosynthetic green nonsulfur bacteria, two variants of 4-hydroxybutyrate pathways in Crenarchaeota called (4) hydroxypropionate-hydroxybutyrate cycle and (5) dicarboxylate-hydroxybutyrate cycle, and (6) reductive acetyl-CoA pathway in methanogenic bacteria.

## Modules complete in this genome
  Cysteine biosynthesis, serine => cysteine (M00021)
  Formaldehyde assimilation, ribulose monophosphate pathway (M00345)
  Citrate cycle, first carbon oxidation, oxaloacetate => 2-oxoglutarate (M00010)
  Citrate cycle, second carbon oxidation, 2-oxoglutarate => oxaloacetate (M00011)
  Glyoxylate cycle (M00012)
  Glycolysis, core module involving three-carbon compounds (M00002)
  PRPP biosynthesis, ribose-5P => PRPP (M00005)
  Glycolysis (Embden-Meyerhof pathway), glucose => pyruvate (M00001)
  Pentose phosphate pathway, non-oxidative phase, fructose-6P => ribose-5P (M00007)
  Citrate cycle (TCA cycle, Krebs cycle) (M00009)
  Glycine cleavage system (M00621)
  Phosphate acetyltransferase-acetate kinase pathway, acetyl-CoA => acetate (M00579)
  Pyruvate oxidation, pyruvate => acetyl-CoA (M00307)
